superpathway of fermentation (Chlamydomonas reinhardtii) in Limosilactobacillus vaginalis DSM 5837 = ATCC 49540
Subsystem of Generated by homology with MetaCyc database (JunGeng/Microbiota-D3), a genome-scale metabolic model of Limosilactobacillus vaginalis DSM 5837 = ATCC 49540. It holds 5 reactions and 7 genes.

reaction | equation | compartment | EC | gene rule | PMID
D-lactate dehydrogenase | NADH + H+ + pyruvate -> (R)-lactate + NAD+ | system | 1.1.1.28 | WP_003716404.1 | -
alcohol dehydrogenase;ethanol dehydrogenase;NAD-dependent alcohol dehydrogenase;ethanol:NAD+ oxidoreductase | ethanol + NAD+ <-> acetaldehyde + NADH + H+ | system | 1.1.1.1 | WP_003716597.1 or adhP or WP_003717440.1 or WP_003717542.1 | -
acetaldehyde dehydrogenase (acylating);acetaldehyde dehydrogenase (acetylating);acylating aldehyde dehydrogenase | acetaldehyde + coenzyme A + NAD+ <-> acetyl-CoA + NADH + H+ | system | 1.2.1.10 | WP_003717542.1 | -
phosphate acetyltransferase;phosphotransacetylase | acetyl-CoA + phosphate <-> acetyl phosphate + coenzyme A | system | 2.3.1.8 | pta | -
acetate kinase | acetate + ATP <-> acetyl phosphate + ADP | system | 2.7.2.1 | N4627_RS02705 | -